Path2Models BMID000000140507: Glyoxylate and dicarboxylate metabolism
Organism: Listeria monocytogenes serotype 4b (strain F2365)
11 reactions and 11 genes.
The model assigns no subsystems; reactions are grouped by the KEGG pathway of their KEGG reaction, so a group may be only a fragment of its pathway. Arrows are two-way because the pipeline did not curate directions.

- H2O + cis-aconitate(3-) ⇌ isocitrate(3-) in the intracellular. isocitrate hydro-lyase (cis-aconitate-forming) (EC 4.2.1.3), encoded by LMOf2365_1662. KEGG R01900.
- H2O + cis-aconitate(3-) ⇌ citrate in the intracellular. citrate hydro-lyase (cis-aconitate-forming) (EC 4.2.1.3, 4.2.1.4), encoded by LMOf2365_1662. KEGG R01325.
- H2O + acetyl-CoA(4-) + oxaloacetate ⇌ H(+) + CoA + citrate in the intracellular. acetyl-CoA:oxaloacetate C-acetyltransferase (thioester-hydrolysing) (EC 2.3.3.1, 2.3.3.3, 4.1.3.7), encoded by LMOf2365_1589. KEGG R00351.
- CoA + acetoacetyl-CoA(4-) ⇌ 2 acetyl-CoA(4-) in the intracellular. Acetyl-CoA:acetyl-CoA C-acetyltransferase (EC 2.3.1.16, 2.3.1.9), encoded by LMOf2365_1433. KEGG R00238.
- H(+) + L-glutamine zwitterion + ADP + phosphate ⇌ NH4(+) + ATP + L-glutamate in the intracellular. L-Glutamate:ammonia ligase (ADP-forming) (EC 6.3.1.2), encoded by LMOf2365_1317. KEGG R00253.
- glycine + (6S)-5,6,7,8-tetrahydrofolate + NAD(+) ⇌ NADH(2-) + CO(2) + NH4(+) + (6R)-5,10-methylenetetrahydrofolate in the intracellular. glycine synthase (EC 1.4.4.2, 1.8.1.4, 2.1.2.10), encoded by LMOf2365_2396 or LMOf2365_1365. KEGG R01221.
- formate + NAD(+) ⇌ NADH(2-) + CO(2) in the intracellular. Formate:NAD+ oxidoreductase (EC 1.2.1.2), encoded by LMOf2365_2558. KEGG R00519.
- (6R)-5,10-methylenetetrahydrofolate + H2O + glycine ⇌ L-serine + (6S)-5,6,7,8-tetrahydrofolate in the intracellular. 5,10-Methylenetetrahydrofolate:glycine hydroxymethyltransferase (EC 2.1.2.1), encoded by LMOf2365_2512 or LMOf2365_1365. KEGG R00945.
- L-serine + glyoxylate ⇌ glycine + 3-hydroxypyruvate in the intracellular. L-Serine:glyoxylate aminotransferase (EC 2.6.1.45), encoded by LMOf2365_2512. KEGG R00588.
- H(+) + 3-phospho-D-glycerate + ADP ⇌ D-glycerate + ATP in the intracellular. ATP:(R)-glycerate 3-phosphotransferase (EC 2.7.1.31), encoded by LMOf2365_2723 or LMOf2365_2823. KEGG R01514.
- 2 H2O + dioxygen ⇌ 2 hydrogen peroxide in the intracellular. hydrogen-peroxide:hydrogen-peroxide oxidoreductase (EC 1.11.1.21, 1.11.1.6), encoded by LMOf2365_2776. KEGG R00009.